KBase model GCF_001267175.1, a genome-scale metabolic model of Thiopseudomonas alkaliphila: subsystems with one or two reactions
The model file names no subsystems; reactions are grouped by the subsystem or pathway that their identifiers have in BiGG, VMH, KEGG or MetaCyc, so a group may be only a fragment of its pathway.

1. Isochorismate pyruvate-hydrolase, EC 3.3.2.1
   H2O + Isochorismate → Pyruvate + 2,3-Dihydroxy-2,3-dihydrobenzoate  (cytosol)
   Genes: AKN87_RS11240
Subsystem: Biosynthesis of siderophore group nonribosomal peptides

1. Sulfate adenyltransferase
   H2O + ATP + GTP + Sulfate ⇌ Phosphate + PPi + GDP + H+ + APS  (cytosol)
   Genes: AKN87_RS09235 and cysD
2. O3-acetyl-L-serine:thiosulfate 2-amino-2-carboxyethyltransferase (reducing, L-cysteine-forming), EC 2.5.1.47, 2.5.1.49
   H2S2O3 + O-Acetyl-L-serine + trdrd → Acetate + H+ + Sulfite + L-Cysteine + trdox  (cytosol)
   Genes: cysK
Subsystem: Cysteine Metabolism

1. sn-glycerol 3-phosphate:ubiquinone-8 oxidoreductase, EC 1.1.5.3, 1.1.99.5
   Glycerol-3-phosphate + Ubiquinone-8 → Glycerone-phosphate + Ubiquinol-8  (cytosol)
   Genes: AKN87_RS05035
2. anaerobic glycerol-3-phosphate dehydrogenase, EC 1.1.5.3, 1.1.99.5
   Glycerol-3-phosphate + 2-Demethylmenaquinone 8 → Glycerone-phosphate + 2-Demethylmenaquinol 8  (cytosol)
   Genes: AKN87_RS05035
Subsystem: glycerol-3-phosphate to cytochrome bo oxidase electron transfer

1. D-arabinose-5-phosphate aldose-ketose-isomerase, EC 5.3.1.13
   D-Arabinose5-phosphate ⇌ D-Ribulose5-phosphate  (cytosol)
   Genes: AKN87_RS03335
Subsystem: superpathway of (Kdo)2-lipid A biosynthesis

1. diphosphate phosphohydrolase, EC 3.6.1.1
   H2O + PPi → 2 Phosphate + H+  (cytosol)
   Genes: ppa
Subsystem: (aminomethyl)phosphonate degradation

1. heptosyltransferase I (LPS core synthesis), EC 2.4.-.-
   3 H+ + kdo2-lipid a + ADP-L-glycero-D-manno-heptose ⇌ ADP + heptosyl-kdo2-lipidA  (cytosol)
   Genes: waaC
2. heptosyltransferase II (LPS core synthesis), EC 2.-.-.-
   ADP-L-glycero-D-manno-heptose + heptosyl-kdo2-lipidA ⇌ ADP + heptosyl-heptosyl-kdo2-lipidA  (cytosol)
   Genes: waaF
Subsystem: Lipid A-core biosynthesis (E. coli K-12)

1. L-Tryptophan:oxygen 2-oxidoreductase(decarboxylating), EC 1.13.12.3
   O2 + L-Tryptophan → H2O + CO2 + Indole-3-acetamide  (cytosol)
   Genes: AKN87_RS03430
2. Indole-3-acetamide amidohydrolase, EC 3.5.1.4
   H2O + Indole-3-acetamide → NH3 + Indoleacetate  (cytosol)
   Genes: AKN87_RS11675
Subsystem: Tryptophan metabolism

1. 1D-myo-Inositol 1-phosphate phosphohydrolase, EC 3.1.3.25
   H2O + Inositol 1-phosphate → Phosphate + L-Inositol  (cytosol)
   Genes: AKN87_RS01140
2. 1D-myo-Inositol 4-phosphate phosphohydrolase, EC 3.1.3.25
   H2O + Inositol 4-phosphate → Phosphate + L-Inositol  (cytosol)
   Genes: AKN87_RS01140
Subsystem: Inositol phosphate metabolism

1. dihydroorotic acid (menaquinone-8), EC 1.3.3.1
   S-Dihydroorotate + Menaquinone 8 → Orotate + Menaquinol 8  (cytosol)
   Genes: AKN87_RS01370
Subsystem: Purine and Pyrimidine Biosynthesis

1. D-Fructose-1,6-bisphosphate 1-phosphohydrolase, EC 3.1.3.11
   H2O + D-fructose-1,6-bisphosphate → Phosphate + D-fructose-6-phosphate  (cytosol)
   Genes: AKN87_RS09735
2. D-fructose-1,6-bisphosphate D-glyceraldehyde-3-phosphate-lyase (glycerone-phosphate-forming), EC 4.1.2.13
   D-fructose-1,6-bisphosphate ⇌ Glycerone-phosphate + Glyceraldehyde3-phosphate  (cytosol)
   Genes: fba
Subsystem: Methane metabolism

1. (5-Glutamyl)-peptide:amino-acid 5-glutamyltransferase, EC 2.3.2.2
   L-Glutamate + L-3-Cyanoalanine ⇌ H2O + gamma-Glutamyl-beta-cyanoalanine  (cytosol)
   Genes: ggt
Subsystem: Cyanoamino acid metabolism

1. NMN permease
   Nicotinamide ribonucleotide [extracellular space] ⇌ Nicotinamide ribonucleotide [cytosol]
   Genes: pnuC
2. Potassium uptake, EC 1.A.1.-.-
   K+ [extracellular space] ⇌ K+ [cytosol]
   Genes: mscK and AKN87_RS02310
Subsystem: Transport, Outer Membrane Porin

1. acyl-CoA:sn-glycerol-3-phosphate 1-O-acyltransferase, EC 2.3.1.15
   Glycerol-3-phosphate + strcoa → CoA + 1-octadecanoyl-sn-glycerol 3-phosphate  (cytosol)
   Genes: plsY and plsX
Subsystem: superpathway of phospholipid biosynthesis I (bacteria)

1. Sedoheptulose 1,7-bisphosphate D-glyceraldehyde-3-phosphate-lyase, EC 4.1.2.-, 4.1.2.13
   Sedoheptulose 1,7-bisphosphate ⇌ Glycerone-phosphate + D-Erythrose4-phosphate  (cytosol)
   Genes: fba
2. D-Fructose 6-phosphate:D-glyceraldehyde-3-phosphate glycolaldehyde transferase, EC 2.2.1.1
   D-fructose-6-phosphate + Glyceraldehyde3-phosphate ⇌ D-Xylulose5-phosphate + D-Erythrose4-phosphate  (cytosol)
   Genes: tkt
Subsystem: Carbon fixation in photosynthetic organisms

1. Undecaprenyl-diphospho-N-acetylmuramoyl-(N-acetylglucosamine)-, EC 6.3.1.2
   ATP + NH3 + Undecaprenyl-diphospho-N-acetylmuramoyl-(N-acetylglucosamine)-L-alanyl-D-glutamyl-L-lysyl-D-alanyl-D-alanine → ADP + Phosphate + H+ + Undecaprenyl-diphospho-N-acetylmuramoyl-(N-acetylglucosamine)-L-alanyl-D-glutaminyl-L-lysyl-D-alanyl-D-alanine  (cytosol)
   Genes: glnA
Subsystem: Peptidoglycan Metabolism

1. Acylamide aminohydrolase, EC 3.5.1.4
   H2O + Benzamide → NH3 + Benzoate  (cytosol)
   Genes: AKN87_RS11675
Subsystem: Aminobenzoate degradation

1. UTP:alpha-D-glucose-1-phosphate uridylyltransferase, EC 2.7.7.9
   UTP + Glucose-1-phosphate ⇌ PPi + UDP-glucose  (cytosol)
   Genes: galU
Subsystem: Pentose and glucuronate interconversions

1. Superoxide:superoxide oxidoreductase, EC 1.15.1.1
   2 H+ + 2 O2- → O2 + H2O2  (cytosol)
   Genes: sodB or sodC
Subsystem: superoxide radicals degradation

1. GTP 7,8-8,9-dihydrolase, EC 3.5.4.16
   H2O + GTP → Formate + H+ + 7,8-Dihydroneopterin 3'-triphosphate  (cytosol)
   Genes: folE or folE2
2. 1,4-dihydroxy-2-naphthoate octaprenyltransferase, EC 2.5.1.74
   1-4-Dihydroxy-2-naphthoate + Farnesylfarnesylgeraniol → CO2 + PPi + 2-Demethylmenaquinol 8  (cytosol)
Subsystem: superpathway of chorismate metabolism

1. FAD-dependent malate dehydrogenase, EC 1.1.5.4, 1.1.99.16
   L-Malate + Ubiquinone-8 → Oxaloacetate + Ubiquinol-8  (cytosol)
   Genes: mqo
Subsystem: TCA cycle VII (acetate-producers)

1. UDPglucose 4-epimerase, EC 5.1.3.2
   UDP-glucose ⇌ UDP-galactose  (cytosol)
   Genes: AKN87_RS11375 and AKN87_RS09725
Subsystem: Galactose metabolism

1. Farnesyl diphosphate:Isopentenyl diphosphate farnesyl cistransferase, EC 2.5.1.-
   Isopentenyldiphosphate + Farnesyldiphosphate → PPi + H+ + trans,trans,cis-Geranylgeranyl diphosphate  (cytosol)
   Genes: AKN87_RS04035
Subsystem: rubber biosynthesis

1. D-Amino acid dehydrogenase, EC 1.4.99.1
   H2O + FAD + H+ + D-Alanine ⇌ NH3 + Pyruvate + FADH2  (cytosol)
   Genes: AKN87_RS07585 and AKN87_RS07835
Subsystem: Alanine and Aspartate Metabolism

1. D-Fructose 1-phosphate D-glyceraldehyde-3-phosphate-lyase, EC 4.1.2.13
   D-fructose-1-phosphate ⇌ Glycerone-phosphate + D-Glyceraldehyde  (cytosol)
   Genes: fba
2. D-Mannose 6-phosphate 1,6-phosphomutase, EC 5.4.2.8
   D-mannose-6-phosphate ⇌ D-Mannose1-phosphate  (cytosol)
   Genes: AKN87_RS07620
Subsystem: Fructose and mannose metabolism

1. F(1)-ATPase, EC 3.6.3.14, 7.1.2.2
   ADP [cytosol] + Phosphate [cytosol] + 4 H+ [extracellular space] ⇌ H2O [cytosol] + ATP [cytosol] + 3 H+ [cytosol]
   Genes: AKN87_RS08800 and atpD and atpA and atpG and AKN87_RS08780
Subsystem: ATP biosynthesis

1. S-adenosyl-L-methionine:uroporphyrinogen-III C-methyltransferase, EC 2.1.1.107
   S-Adenosyl-L-methionine + UroporphyrinogenIII ⇌ S-Adenosyl-homocysteine + H+ + Precorrin 1  (cytosol)
   Genes: cysG
2. S-adenosyl-L-methionine:precorrin-1 C-methyltransferase, EC 2.1.1.107
   S-Adenosyl-L-methionine + Precorrin 1 ⇌ S-Adenosyl-homocysteine + Precorrin 2  (cytosol)
   Genes: cysG
Subsystem: adenosylcobalamin biosynthesis II (aerobic)

1. alanine racemase, EC 5.1.1.1
   L-Alanine ⇌ D-Alanine  (cytosol)
   Genes: alr and alr
2. D-AlanineD-Alanine ligase (ADP-forming), EC 6.3.2.4
   ATP + 2 D-Alanine → ADP + Phosphate + H+ + Ala-Ala  (cytosol)
Subsystem: D-Alanine metabolism

1. Acetoacetate:CoA ligase (AMP-forming), EC 6.2.1.16
   ATP + CoA + Acetoacetate → PPi + AMP + H+ + Acetoacetyl-CoA  (cytosol)
   Genes: AKN87_RS04635 or (AKN87_RS04635 and fadD1 and AKN87_RS10560)
Subsystem: Butanoate metabolism

1. dihydronicotinamide adenine dinucleotide-coenzyme Q reductase, EC 1.6.5.2, 1.6.5.3, 1.6.5.9
   NADH + H+ + Ubiquinone-8 → NAD + Ubiquinol-8  (cytosol)
   Genes: AKN87_RS01305
2. fumarate reductase complex (i.e. FRD, involved in anaerobic respiration, repressed in aerobic respiration), EC 1.3.5.1, 1.3.99.1
   Succinate + Ubiquinone-8 ⇌ Fumarate + Ubiquinol-8  (cytosol)
   Genes: sdhA or (sdhC and sdhD) or (sdhA and AKN87_RS04725)
Subsystem: aerobic respiration I (cytochrome c)

1. 4-Carboxymuconolactone carboxy-lyase, EC 4.1.1.44
   H+ + 4-Carboxymuconolactone → CO2 + 3-oxoadipate-enol-lactone  (cytosol)
   Genes: AKN87_RS04680
Subsystem: Benzoate degradation

1. acyl-coenzyme A ligase, EC 6.2.1.3
   ATP + CoA + ocdca → PPi + AMP + H+ + strcoa  (cytosol)
   Genes: AKN87_RS04635 and fadD1 and AKN87_RS10560
2. acyl-coenzyme A ligase, EC 6.2.1.3
   ATP + CoA + Myristic acid → PPi + AMP + H+ + Myristoyl-CoA  (cytosol)
   Genes: AKN87_RS04635 and fadD1 and AKN87_RS10560
Subsystem: long-chain fatty acid activation

1. 3-Hydroxy-2-methylpropanoate:NAD+ oxidoreductase, EC 1.1.1.31
   NAD + 3-Hydroxyisobutyrate ⇌ NADH + H+ + 3-Oxo-2-methylpropanoate  (cytosol)
   Genes: mmsB or (AKN87_RS05520 and fadB)
Subsystem: Valine, leucine, and isoleucine metabolism

1. Succinate:(acceptor) oxidoreductase, EC 1.3.99.1
   Fumarate + FADH2 → FAD + Succinate + H+  (cytosol)
   Genes: sdhC or sdhD or (sdhA and AKN87_RS04725)
Subsystem: Carbon fixation pathways in prokaryotes

1. Glycerol:NAD+ oxidoreductase, EC 1.1.1.-, 1.1.1.1, 1.1.1.21
   NAD + Glycerol ⇌ NADH + H+ + D-Glyceraldehyde  (cytosol)
   Genes: AKN87_RS00850
2. D-Glyceraldehyde:NAD+ oxidoreductase, EC 1.2.1.3
   H2O + NAD + D-Glyceraldehyde → NADH + 2 H+ + Glycerate  (cytosol)
   Genes: AKN87_RS05345 and exaC and AKN87_RS07990
Subsystem: Glycerolipid metabolism

1. 2-Oxoglutarate dehydrogenase complex, EC 1.2.1.M9, 1.2.4.2, 1.8.1.4
   NAD + CoA + 2-Oxoglutarate ⇌ NADH + CO2 + Succinyl-CoA  (cytosol)
   Genes: AKN87_RS04720 or lpdA or odhB
Subsystem: superpathway of cytosolic glycolysis (plants), pyruvate dehydrogenase and TCA cycle

1. potassium transport out via proton antiport, EC 2.A.37.-.-
   H+ [extracellular space] + K+ [cytosol] ⇌ H+ [cytosol] + K+ [extracellular space]
   Genes: AKN87_RS08305 or trkA
Subsystem: Channel-type facilitator

1. AMID5, EC 3.5.1.4
   H2O + Acrylamide → NH3 + Acrylate  (cytosol)
   Genes: AKN87_RS11675
Subsystem: Styrene degradation

1. adenylate kinase (Inorganic triphosphate)
   AMP + Triphosphate ⇌ ADP + PPi  (cytosol)
   Genes: adk
Subsystem: Nucleotide Metabolism

1. (S)-dihydroorotate:quinone oxidoreductase, EC 1.3.3.1, 1.3.5.2
   S-Dihydroorotate + Ubiquinone-8 → Orotate + Ubiquinol-8  (cytosol)
   Genes: AKN87_RS01370
Subsystem: superpathway of histidine, purine, and pyrimidine biosynthesis

1. Ferredoxin:NADP+ oxidoreductase, EC 1.18.1.2
   NADP + H+ + Reducedferredoxin ⇌ NADPH + Oxidizedferredoxin  (cytosol)
   Genes: AKN87_RS02420
Subsystem: Respiration

1. glycinamide ribonucleotide transformylase, EC 2.1.2.-
   ATP + Formate + GAR → ADP + Phosphate + H+ + N-Formyl-GAR  (cytosol)
   Genes: purT
Subsystem: superpathway of purine nucleotides de novo biosynthesis II

1. D-glucose-6-phosphate:NADP+ 1-oxidoreductase, EC 1.1.1.363, 1.1.1.49
   NADP + D-glucose-6-phosphate ⇌ NADPH + H+ + 6-phospho-D-glucono-1-5-lactone  (cytosol)
   Genes: zwf
Subsystem: pentose phosphate pathway (oxidative branch) I

1. fatty-acid--CoA ligase (octadecenoate)
   ATP + CoA + octadecenoate → PPi + AMP + Octadecenoyl-CoA  (cytosol)
   Genes: AKN87_RS04635 and fadD1 and AKN87_RS10560
Subsystem: Fatty acid activation

1. L-Aspartate-4-semialdehyde hydro-lyase (adding pyruvate and cyclizing), EC 4.2.1.52
   Pyruvate + L-Aspartate4-semialdehyde → 2 H2O + H+ + Dihydrodipicolinate  (cytosol)
Subsystem: L-lysine biosynthesis I

1. b-ketoacyl synthetase (n-C14:0)
   12 NADPH + Acetyl-CoA + 17 H+ + 6 Malonyl-CoA → 5 H2O + 12 NADP + 7 CoA + 6 CO2 + Myristic acid  (cytosol)
Subsystem: Lipids

1. 4-hydroxybenzaldehyde:NAD+ oxidoreductase, EC 1.2.1.28, 1.2.1.64
   H2O + NAD + p-Hydroxybenzaldehyde → NADH + 2 H+ + 4-Hydroxybenzoate  (cytosol)
Subsystem: Toluene degradation

1. trans-hexaprenyltranstransferase, EC 2.5.1.-, 2.5.1.30
   Isopentenyldiphosphate + all-trans-Hexaprenyl diphosphate → PPi + H+ + all-trans-Heptaprenyl diphosphate  (cytosol)
Subsystem: Teichoic acid biosynthesis

1. Fatty acid biosynthesis (n-C18:0)
   16 NADPH + 15 H+ + Acetoacetyl-ACP + 7 Malonyl-acyl-carrierprotein- → 8 H2O + 16 NADP + 7 CO2 + 7 ACP + Octadecanoyl-ACP  (cytosol)
Subsystem: Fatty acid synthesis